Glyoxylate and dicarboxylate metabolism in Bartonella tribocorum (strain CIP 105476 / IBS 506)
Subsystem of Path2Models BMID000000140298, a genome-scale metabolic model of Bartonella tribocorum (strain CIP 105476 / IBS 506). It holds 12 reactions and 16 genes.
The model assigns no subsystems; reactions are grouped by the KEGG pathway of their KEGG reaction, so a group may be only a fragment of its pathway. Arrows are two-way because the pipeline did not curate directions.

reaction | equation | compartment | EC | gene rule | PMID
MNXR30609_i: isocitrate hydro-lyase (cis-aconitate-forming) | H2O + cis-aconitate(3-) <=> isocitrate(3-) | intracellular | 4.2.1.3 | Btr_0126 | -
MNXR443_i: citrate hydro-lyase (cis-aconitate-forming) | H2O + cis-aconitate(3-) <=> citrate | intracellular | 4.2.1.3, 4.2.1.4 | Btr_0126 or MetaCyc_GJEK_110_MONOMER | -
MNXR1298_i: acetyl-CoA:oxaloacetate C-acetyltransferase (thioester-hydrolysing) | H2O + acetyl-CoA(4-) + oxaloacetate <=> H(+) + CoA + citrate | intracellular | 2.3.3.1, 2.3.3.3, 4.1.3.7 | Btr_0930 or MetaCyc_GJEK_829_MONOMER | -
MNXR32767_i: L-Glutamate:ammonia ligase (ADP-forming) | H(+) + L-glutamine zwitterion + ADP + phosphate <=> NH4(+) + ATP + L-glutamate | intracellular | 6.3.1.2 | Btr_0597 or Btr_1441 or MetaCyc_GJEK_534_MONOMER or MetaCyc_GJEK_1307_MONOMER | -
MNXR2758_i: glycine synthase | glycine + (6S)-5,6,7,8-tetrahydrofolate + NAD(+) <=> NADH(2-) + CO(2) + NH4(+) + (6R)-5,10-methylenetetrahydrofolate | intracellular | 1.4.4.2, 1.8.1.4, 2.1.2.10 | Btr_1762 or Btr_1763 or MetaCyc_GJEK_1558_MONOMER | -
MNXR2619_i: 5,10-Methylenetetrahydrofolate:glycine hydroxymethyltransferase | (6R)-5,10-methylenetetrahydrofolate + H2O + glycine <=> L-serine + (6S)-5,6,7,8-tetrahydrofolate | intracellular | 2.1.2.1 | Btr_1318 or Btr_1763 or MetaCyc_GJEK_1186_MONOMER | -
MNXR5465_i: L-Serine:glyoxylate aminotransferase | L-serine + glyoxylate <=> glycine + 3-hydroxypyruvate | intracellular | 2.6.1.45 | Btr_1318 | -
MNXR2317_i: 10-Formyltetrahydrofolate amidohydrolase | H2O + 10-formyltetrahydrofolate(2-) <=> H(+) + formate + (6S)-5,6,7,8-tetrahydrofolate | intracellular | 3.5.1.10 | - | -
MNXR3464_i: (S)-malate:NAD+ oxidoreductase | H(+) + NADH(2-) + oxaloacetate <=> NAD(+) + (S)-malate | intracellular | 1.1.1.299, 1.1.1.37, 1.1.1.38 | Btr_2679 or MetaCyc_GJEK_2133_MONOMER | -
MNXR3388_i: acetyl-CoA:glyoxylate C-acetyltransferase (thioester-hydrolysing, carboxymethyl-forming) | H2O + acetyl-CoA(4-) + glyoxylate <=> H(+) + CoA + (S)-malate | intracellular | 2.3.3.9, 4.1.3.2 | - | -
MNXR1487_i: 4-hydroxy-2-oxoglutarate glyoxylate-lyase (pyruvate-forming) | pyruvate + glyoxylate <=> 4-hydroxy-2-oxoglutarate(2-) | intracellular | 4.1.1.3, 4.1.2.14, 4.1.3.16 | Btr_1752 | -
MNXR1045_i: hydrogen-peroxide:hydrogen-peroxide oxidoreductase | 2 H2O + dioxygen <=> 2 hydrogen peroxide | intracellular | 1.11.1.21, 1.11.1.6 | - | -